Glutathione metabolism in Homo sapiens
Subsystem of ecModel (SysBioChalmers/EnzymeConstrained_humanModels), a genome-scale metabolic model of Homo sapiens. It holds 69 reactions and 26 genes.

- 2 GSH + H2O2 => pmet_HMR_4120 in the extracellular. (arm), encoded by GPX7 or PRDX1 or PRDX6 or PRDX5 or GPX8 or PRDX3 or GPX4 or PRDX2 or GPX3 or GPX1.
- 4.1459e-07 prot_Q96SL4 + pmet_HMR_4120 => GSSG + 2 H2O in the extracellular. (No1), encoded by GPX7.
- 2.9026e-07 prot_Q06830 + pmet_HMR_4120 => GSSG + 2 H2O in the extracellular. (No2), encoded by PRDX1.
- 2.9026e-07 prot_P30041 + pmet_HMR_4120 => GSSG + 2 H2O in the extracellular. (No3), encoded by PRDX6.
- 2.9026e-07 prot_P30044 + pmet_HMR_4120 => GSSG + 2 H2O in the extracellular. (No4), encoded by PRDX5.
- 4.1459e-07 prot_Q8TED1 + pmet_HMR_4120 => GSSG + 2 H2O in the extracellular. (No5), encoded by GPX8.
- 2.9026e-07 prot_P30048 + pmet_HMR_4120 => GSSG + 2 H2O in the extracellular. (No6), encoded by PRDX3.
- 3.0525e-06 prot_P36969 + pmet_HMR_4120 => GSSG + 2 H2O in the extracellular. (No7), encoded by GPX4.
- 2.9026e-07 prot_P32119 + pmet_HMR_4120 => GSSG + 2 H2O in the extracellular. (No8), encoded by PRDX2.
- 4.1459e-07 prot_P22352 + pmet_HMR_4120 => GSSG + 2 H2O in the extracellular. (No9), encoded by GPX3.
- 4.1459e-07 prot_P07203 + pmet_HMR_4120 => GSSG + 2 H2O in the extracellular. (No10), encoded by GPX1.
- GSH + H2O => pmet_HMR_4176 in the extracellular. (arm), encoded by GGT5 or GGT1 or GGT7 or GGTLC3.
- 2.4155e-07 prot_P36269 + pmet_HMR_4176 => cys-gly + glutamate in the extracellular. (No1), encoded by GGT5.
- cys-gly + H2O => pmet_HMR_4329 in the extracellular. (arm), encoded by LAP3 or NPEPPS or ANPEP.
- 2.3481e-06 prot_P28838 + pmet_HMR_4329 => cysteine + glycine in the extracellular. (No1), encoded by LAP3.
- 1.9701e-06 prot_P55786 + pmet_HMR_4329 => cysteine + glycine in the extracellular. (No2), encoded by NPEPPS.
- 9.1676e-07 prot_P15144 + pmet_HMR_4329 => cysteine + glycine in the extracellular. (No3), encoded by ANPEP.
- 2.4155e-07 prot_P19440 + pmet_HMR_4176 => cys-gly + glutamate in the extracellular. (No2), encoded by GGT1.
- 2.4155e-07 prot_Q9UJ14 + pmet_HMR_4176 => cys-gly + glutamate in the extracellular. (No3), encoded by GGT7.
- 2.4155e-07 prot_B5MD39 + pmet_HMR_4176 => cys-gly + glutamate in the extracellular. (No4), encoded by GGTLC3.
- GSSG [cytosol] + H+ [cytosol] + NADH [cytosol] + 1.3228e-06 prot_P00390 [extracellular] => 2 GSH [cytosol] + NAD+ [cytosol]. (No1), encoded by GSR.
- 2 GSH + H2O2 => pmet_HMR_4116 in the cytosol. (arm), encoded by GPX7 or PRDX1 or PRDX6 or PRDX5 or GPX8 or PRDX3 or GPX4 or PRDX2 or GPX3 or GPX1.
- pmet_HMR_4116 [cytosol] + 4.1459e-07 prot_Q96SL4 [extracellular] => GSSG [cytosol] + 2 H2O [cytosol]. (No1), encoded by GPX7.
- pmet_HMR_4116 [cytosol] + 2.9026e-07 prot_Q06830 [extracellular] => GSSG [cytosol] + 2 H2O [cytosol]. (No2), encoded by PRDX1.
- 2.9026e-07 prot_P30041 [extracellular] + pmet_HMR_4116 [cytosol] => GSSG [cytosol] + 2 H2O [cytosol]. (No3), encoded by PRDX6.
- pmet_HMR_4116 [cytosol] + 2.9026e-07 prot_P30044 [extracellular] => GSSG [cytosol] + 2 H2O [cytosol]. (No4), encoded by PRDX5.
- pmet_HMR_4116 [cytosol] + 4.1459e-07 prot_Q8TED1 [extracellular] => GSSG [cytosol] + 2 H2O [cytosol]. (No5), encoded by GPX8.
- pmet_HMR_4116 [cytosol] + 2.9026e-07 prot_P30048 [extracellular] => GSSG [cytosol] + 2 H2O [cytosol]. (No6), encoded by PRDX3.
- pmet_HMR_4116 [cytosol] + 3.0525e-06 prot_P36969 [extracellular] => GSSG [cytosol] + 2 H2O [cytosol]. (No7), encoded by GPX4.
- pmet_HMR_4116 [cytosol] + 2.9026e-07 prot_P32119 [extracellular] => GSSG [cytosol] + 2 H2O [cytosol]. (No8), encoded by PRDX2.
- pmet_HMR_4116 [cytosol] + 4.1459e-07 prot_P22352 [extracellular] => GSSG [cytosol] + 2 H2O [cytosol]. (No9), encoded by GPX3.
- pmet_HMR_4116 [cytosol] + 4.1459e-07 prot_P07203 [extracellular] => GSSG [cytosol] + 2 H2O [cytosol]. (No10), encoded by GPX1.
- GSH + H2O => pmet_HMR_4175 in the cytosol. (arm), encoded by GGT5 or GGT1 or GGT7 or GGTLC3.
- pmet_HMR_4175 [cytosol] + 2.4155e-07 prot_P36269 [extracellular] => cys-gly [cytosol] + glutamate [cytosol]. (No1), encoded by GGT5.
- cys-gly + H2O => pmet_HMR_4328 in the cytosol. (arm), encoded by LAP3 or NPEPPS or ANPEP.
- pmet_HMR_4328 [cytosol] + 2.3481e-06 prot_P28838 [extracellular] => cysteine [cytosol] + glycine [cytosol]. (No1), encoded by LAP3.
- ATP [cytosol] + cysteine [cytosol] + glutamate [cytosol] + 3.3875e-05 prot_P48506 [extracellular] + 3.3875e-05 prot_P48507 [extracellular] => ADP [cytosol] + gamma-glutamyl-cysteine [cytosol] + H+ [cytosol] + Pi [cytosol]. (No1), encoded by GCLC and GCLM.
- ATP [cytosol] + gamma-glutamyl-cysteine [cytosol] + glycine [cytosol] + 1.7715e-05 prot_P48637 [extracellular] => ADP [cytosol] + GSH [cytosol] + H+ [cytosol] + Pi [cytosol]. (No1), encoded by GSS.
- alanine + GSH => pmet_HMR_8769 in the cytosol. (arm), encoded by GGT5 or GGT1 or GGT7.
- 2.4155e-07 prot_P36269 [extracellular] + pmet_HMR_8769 [cytosol] => (5-L-glutamyl)-L-amino acid [extracellular] + cys-gly [extracellular]. (No1), encoded by GGT5.
- (5-L-glutamyl)-L-amino acid => pmet_HMR_8770 in the extracellular. (arm), encoded by GGCT or GGACT.
- 1.5179e-05 prot_O75223 [extracellular] + pmet_HMR_8770 [extracellular] => 5-oxoproline [cytosol] + alanine [cytosol]. (No1), encoded by GGCT.
- 5-oxoproline [cytosol] + ATP [cytosol] + 2 H2O [cytosol] + 0.0023742 prot_O14841 [extracellular] => ADP [cytosol] + glutamate [cytosol] + H+ [cytosol] + Pi [cytosol]. (No1), encoded by OPLAH.
- 1.5179e-05 prot_Q9BVM4 [extracellular] + pmet_HMR_8770 [extracellular] => 5-oxoproline [cytosol] + alanine [cytosol]. (No2), encoded by GGACT.
- 2.4155e-07 prot_P19440 [extracellular] + pmet_HMR_8769 [cytosol] => (5-L-glutamyl)-L-amino acid [extracellular] + cys-gly [extracellular]. (No2), encoded by GGT1.
- 2.4155e-07 prot_Q9UJ14 [extracellular] + pmet_HMR_8769 [cytosol] => (5-L-glutamyl)-L-amino acid [extracellular] + cys-gly [extracellular]. (No3), encoded by GGT7.
- gamma-glutamyl-cysteine => pmet_HMR_4708 in the cytosol. (arm), encoded by GGCT or GGACT.
- pmet_HMR_4708 [cytosol] + 1.5179e-05 prot_O75223 [extracellular] => 5-oxoproline [cytosol] + cysteine [cytosol]. (No1), encoded by GGCT.
- pmet_HMR_4708 [cytosol] + 1.5179e-05 prot_Q9BVM4 [extracellular] => 5-oxoproline [cytosol] + cysteine [cytosol]. (No2), encoded by GGACT.
- pmet_HMR_4328 [cytosol] + 1.9701e-06 prot_P55786 [extracellular] => cysteine [cytosol] + glycine [cytosol]. (No2), encoded by NPEPPS.
- pmet_HMR_4328 [cytosol] + 9.1676e-07 prot_P15144 [extracellular] => cysteine [cytosol] + glycine [cytosol]. (No3), encoded by ANPEP.
- pmet_HMR_4175 [cytosol] + 2.4155e-07 prot_P19440 [extracellular] => cys-gly [cytosol] + glutamate [cytosol]. (No2), encoded by GGT1.
- pmet_HMR_4175 [cytosol] + 2.4155e-07 prot_Q9UJ14 [extracellular] => cys-gly [cytosol] + glutamate [cytosol]. (No3), encoded by GGT7.
- pmet_HMR_4175 [cytosol] + 2.4155e-07 prot_B5MD39 [extracellular] => cys-gly [cytosol] + glutamate [cytosol]. (No4), encoded by GGTLC3.
- GSSG [mitochondria] + H+ [mitochondria] + NADH [mitochondria] + 1.3228e-06 prot_P00390 [extracellular] => 2 GSH [mitochondria] + NAD+ [mitochondria]. (No1), encoded by GSR.
- 2 GSH + H2O2 => pmet_HMR_4121 in the mitochondria. (arm), encoded by GPX7 or PRDX1 or PRDX6 or PRDX5 or GPX8 or PRDX3 or GPX4 or PRDX2 or GPX3 or GPX1.
- 4.1459e-07 prot_Q96SL4 [extracellular] + pmet_HMR_4121 [mitochondria] => GSSG [mitochondria] + 2 H2O [mitochondria]. (No1), encoded by GPX7.
- 2.9026e-07 prot_Q06830 [extracellular] + pmet_HMR_4121 [mitochondria] => GSSG [mitochondria] + 2 H2O [mitochondria]. (No2), encoded by PRDX1.
- 2.9026e-07 prot_P30041 [extracellular] + pmet_HMR_4121 [mitochondria] => GSSG [mitochondria] + 2 H2O [mitochondria]. (No3), encoded by PRDX6.
- 2.9026e-07 prot_P30044 [extracellular] + pmet_HMR_4121 [mitochondria] => GSSG [mitochondria] + 2 H2O [mitochondria]. (No4), encoded by PRDX5.
- 4.1459e-07 prot_Q8TED1 [extracellular] + pmet_HMR_4121 [mitochondria] => GSSG [mitochondria] + 2 H2O [mitochondria]. (No5), encoded by GPX8.
- 2.9026e-07 prot_P30048 [extracellular] + pmet_HMR_4121 [mitochondria] => GSSG [mitochondria] + 2 H2O [mitochondria]. (No6), encoded by PRDX3.
- 3.0525e-06 prot_P36969 [extracellular] + pmet_HMR_4121 [mitochondria] => GSSG [mitochondria] + 2 H2O [mitochondria]. (No7), encoded by GPX4.
- 2.9026e-07 prot_P32119 [extracellular] + pmet_HMR_4121 [mitochondria] => GSSG [mitochondria] + 2 H2O [mitochondria]. (No8), encoded by PRDX2.
- 4.1459e-07 prot_P22352 [extracellular] + pmet_HMR_4121 [mitochondria] => GSSG [mitochondria] + 2 H2O [mitochondria]. (No9), encoded by GPX3.
- 4.1459e-07 prot_P07203 [extracellular] + pmet_HMR_4121 [mitochondria] => GSSG [mitochondria] + 2 H2O [mitochondria]. (No10), encoded by GPX1.
- formylglutathione [cytosol] + H+ [cytosol] + NADH [cytosol] + 5.4466e-07 prot_P11766 [extracellular] => hydroxymethylglutathione [cytosol] + NAD+ [cytosol]. (No1), encoded by ADH5.
- hydroxymethylglutathione [cytosol] + NAD+ [cytosol] + 1.5288e-07 prot_P11766 [extracellular] => formylglutathione [cytosol] + H+ [cytosol] + NADH [cytosol]. (reversible) (No1), encoded by ADH5.
- formylglutathione [cytosol] + H2O [cytosol] + 4.9374e-08 prot_P10768 [extracellular] => formate [cytosol] + GSH [cytosol] + H+ [cytosol]. (No1), encoded by ESD.

Genes: GSR, OPLAH, ADH5, ESD, GPX7, PRDX1, PRDX6, PRDX5, GPX8, PRDX3, GPX4, PRDX2, GPX3, GPX1, GGT5, GGT1, GGT7, GGTLC3, GCLC, GCLM, GSS, LAP3, NPEPPS, ANPEP, GGCT, GGACT